Yoonia_vestfoldensis (zimmermann-kogadeeva-group/Practical_Metabolic_modelling): Iron uptake and metabolism
Organism: Yoonia vestfoldensis
6 reactions and 4 genes.
The model file names no subsystems; reactions are grouped by the subsystem or pathway that their identifiers have in BiGG, VMH, KEGG or MetaCyc, so a group may be only a fragment of its pathway.

1. Ferric dicitrate chelation (FE3DCITCH)
   2 Citrate + Iron (Fe3+) <=> Fe(III)dicitrate  (cytosol)
   Genes: none (spontaneous)

2. Ferric dicitrate reductase  fmn (FE3DCITR3)
   2 Fe(III)dicitrate + Reduced FMN => 4 Citrate + 2 Fe2+ + FMN C17H19N4O9P + 2 H+  (cytosol)
   Genes: 314232_SAMN02436109_GCA_000152785_00522

3. Ferrypioverdine  Pputida specific  Ton dependent transport (FE3PYOVD2tonex)
   Ferrypyoverdine P putida KT2440 specific [extracellular space] + H+ [periplasm] => Ferrypyoverdine P putida KT2440 specific [periplasm] + H+ [cytosol]
   Genes: 314232_SAMN02436109_GCA_000152785_01253 and 314232_SAMN02436109_GCA_000152785_01679

4. Ferrypyoverdine  dissociation reduction  Pputida specific (FE3PYOVDDR2)
   2 Ferrypyoverdine P putida KT2440 specific + Reduced pyrroloquinoline-quinone <=> 2 Fe2+ + 2 H+ + Pyrroloquinoline-quinone + 2 Pyoverdine P putida specific  (periplasm)

5. Pyoverdine export system (PYOVD2tex)
   ATP [cytosol] + H2O [cytosol] + Pyoverdine P putida specific [periplasm] => ADP [cytosol] + H+ [cytosol] + Phosphate [cytosol] + Pyoverdine P putida specific [extracellular space]
   Genes: 314232_SAMN02436109_GCA_000152785_01753

6. Ferripyoverdine complex formation  P putida KT2440 specific (FE3PYOVDL2)
   Iron (Fe3+) + Pyoverdine P putida specific <=> Ferrypyoverdine P putida KT2440 specific  (extracellular space)
   Genes: none (spontaneous)